EMBL GEMs Mycoplasma pneumoniae M129: Nucleotides and nucleic acids
Organism: Mycoplasma pneumoniae M129
5 reactions and 1 gene.
The model file names no subsystems; reactions are grouped by the subsystem or pathway that their identifiers have in BiGG, VMH, KEGG or MetaCyc, so a group may be only a fragment of its pathway.

reaction | equation | compartment | EC | gene rule | PMID
NAD kinase  GTP | GTP + NAD+ => GDP + H+ + NADP+ | cytosol | 2.7.1.23 | NP_109955.1 | -
NAD kinase  dATP | DATP + NAD+ => DADP + H+ + NADP+ | cytosol | 2.7.1.23 | NP_109955.1 | -
NAD kinase  dGTP | DGTP + NAD+ => DGDP + H+ + NADP+ | cytosol | 2.7.1.23 | NP_109955.1 | -
NAD kinase  dCTP | DCTP + NAD+ => DCDP + H+ + NADP+ | cytosol | 2.7.1.23 | NP_109955.1 | -
NAD kinase  dTTP | DTTP + NAD+ => DTDP + H+ + NADP+ | cytosol | 2.7.1.23 | NP_109955.1 | -